Gut microbiome atlas model msp_0062: Ubiquinone and other terpenoid-quinone biosynthesis
Organism: Odoribacter splanchnicus (metagenomic species pangenome msp_0062)
14 reactions.
The model file names no subsystems; reactions are grouped by the subsystem or pathway that their identifiers have in BiGG, VMH, KEGG or MetaCyc, so a group may be only a fragment of its pathway.

- 2-Oxoglutarate + L-Tyrosine <-> L-Glutamate + p-hydroxyphenylpyruvate in the cytosol. L-Tyrosine:2-oxoglutarate aminotransferase (EC 2.6.1.1, 2.6.1.1, 2.6.1.9, 2.6.1.5, 2.6.1.57, 2.6.1.9), no gene assigned.
- Chorismate -> Pyruvate + 4-Hydroxybenzoate in the cytosol. chorismate pyruvate-lyase (4-hydroxybenzoate-forming) (EC 4.1.3.40), no gene assigned.
- 4-Hydroxybenzoate + Farnesylfarnesylgeraniol -> PPi + 3-Octaprenyl-4-hydroxybenzoate in the cytosol. Hydroxybenzoate octaprenyltransferase (EC 2.5.1.-), no gene assigned.
- Chorismate <-> Isochorismate in the cytosol. Chorismate hydroxymutase (EC 5.4.4.2, 5.4.99.6), no gene assigned.
- 2-Oxoglutarate + H+ + Isochorismate -> CO2 + 2-Succinyl-5-enolpyruvyl-6-hydroxy-3-cyclohexene-1-carboxylate in the cytosol. 2-succinyl-5-enolpyruvyl-6-hydroxy-3-cyclohexene-1-carboxylate (EC 2.2.1.9), no gene assigned.
- 2-Succinyl-5-enolpyruvyl-6-hydroxy-3-cyclohexene-1-carboxylate -> Pyruvate + SHCHC in the cytosol. 2-succinyl-6-hydroxy-2,4-cyclohexadiene-1-carboxylate synthase (EC 4.2.99.20), no gene assigned.
- SHCHC -> H2O + Succinylbenzoate in the cytosol. O-succinylbenzoate-CoA synthase (EC 4.2.1.-, 4.2.1.113), no gene assigned.
- ATP + CoA + H+ + Succinylbenzoate -> PPi + AMP + Succinylbenzoyl-CoA in the cytosol. O-Succinylbenzoate:CoA ligase (AMP-forming) (EC 6.2.1.26), no gene assigned.
- H+ + Succinylbenzoyl-CoA -> H2O + 1,4-Dihydroxy-2-naphthoyl-CoA in the cytosol. rxn05024 (EC 4.1.3.36), no gene assigned.
- H2O + 1,4-Dihydroxy-2-naphthoyl-CoA -> CoA + H+ + 1-4-Dihydroxy-2-naphthoate in the cytosol. rxn05023 (EC 3.1.2.-), no gene assigned.
- 1-4-Dihydroxy-2-naphthoate + Phytyl diphosphate -> CO2 + PPi + H+ + Demethylphylloquinone in the cytosol. rxn04673 (EC 2.5.1.-), no gene assigned.
- S-Adenosyl-L-methionine + Demethylphylloquinone -> S-Adenosyl-homocysteine + H+ + Vitamin K1 in the cytosol. rxn04674 (EC 2.1.1.-), no gene assigned.
- S-Adenosyl-L-methionine + 2-Octaprenyl-6-methoxy-1,4-benzoquinone -> S-Adenosyl-homocysteine + H+ + 2-Octaprenyl-3-methyl-6-methoxy-1,4-benzoquinone in the cytosol. rxn03397 (EC 2.1.1.-), no gene assigned.
- S-Adenosyl-L-methionine + H+ + 2dmmq7 -> S-Adenosyl-homocysteine + mql7 in the cytosol. s-adenosylmethione:2-demethylmenaquinol methyltransferase (EC 2.1.1.-), no gene assigned.